S-adenosyl-L-methionine cycle II in an organism or community that the file does not name
Subsystem of filtered-Reactions.tbl (DriesClose/Validation-PaRMMoSaHN), a genome-scale metabolic model of an organism or community that the file does not name. It holds 4 reactions and 2 genes.

1. 5-Methyltetrahydropteroyltri-L-glutamate:L-homocysteine S-methyltransferase (rxn03052_c0), EC 2.1.1.14
   Homocysteine + 5-Methyltetrahydropteroyltri-L-glutamate => L-Methionine + Tetrahydropteroyltri-L-glutamate  (cytosol)
   Genes: MAHDIM_07165

2. ATP:L-methionine S-adenosyltransferase (rxn00126_c0), EC 2.5.1.6, 2.4.2.13
   H2O + ATP + L-Methionine => PPi + Phosphate + H+ + S-Adenosyl-L-methionine  (cytosol)
   Genes: MAHDIM_11030

3. 5-methyltetrahydropteroyltri-L-glutamate:L-selenohomocysteine Se-methyltransferase (rxn16206_c0), EC 2.1.1.14
   5-Methyltetrahydropteroyltri-L-glutamate + Selenohomocysteine <=> Tetrahydropteroyltri-L-glutamate + Selenomethionine  (cytosol)
   Genes: MAHDIM_07165

4. ATP:L-selenomethione S-adenosyltransferase (rxn03264_c0), EC 2.5.1.6, 2.4.2.13
   H2O + ATP + Selenomethionine => PPi + Phosphate + H+ + Se-Adenosylselenomethionine  (cytosol)
   Genes: MAHDIM_11030

Genes: MAHDIM_11030, MAHDIM_07165